Fatty Acid Metabolism in Bacteroides barnesiae DSM 18169 JCM 13652
Subsystem of EMBL GEMs Bacteroides barnesiae DSM 18169 JCM 13652, a genome-scale metabolic model of Bacteroides barnesiae DSM 18169 JCM 13652. It holds 3 reactions.
The model file names no subsystems; reactions are grouped by the subsystem or pathway that their identifiers have in BiGG, VMH, KEGG or MetaCyc, so a group may be only a fragment of its pathway.

1. PLIPA1E160, EC 3.1.1.32
   H2O + Phosphatidylethanolamine (dihexadecanoyl, n-C16:0) → 2-Acyl-sn-glycero-3-phosphoethanolamine (n-C16:0) + H+ + Hexadecanoate (n-C16:0)  (cytosol)

2. PLIPA1E180, EC 3.1.1.32
   H2O + Phosphatidylethanolamine (dioctadecanoyl, n-C18:0) → 2-Acyl-sn-glycero-3-phosphoethanolamine (n-C18:0) + H+ + Octadecanoate (n-C18:0)  (cytosol)

3. FAS200
   3 H+ + Malonyl-CoA + 2 NADPH + Octadecanoate (n-C18:0) → CO2 + CoA + H2O + 2 NADP+ + Arachidic acid  (cytosol)